# Cardiolipin Biosynthesis CL(i-14:0/15:0/17:0/i-24:0) (SMP0233011)

Organism: Homo sapiens
Category: Metabolite Pathway / Metabolic

## Description
Cardiolipin (CL) is an important component of the inner mitochondrial membrane where it constitutes about 20% of the total lipid composition. It is essential for the optimal function of numerous enzymes that are involved in mitochondrial energy metabolism (Wikipedia). Cardiolipin biosynthesis occurs mainly in the mitochondria, but there also exists an alternative synthesis route for CDP-diacylglycerol that takes place in the endoplasmic reticulum. This second route may supplement this pathway. All membrane-localized enzymes are coloured dark green in the image. First, dihydroxyacetone phosphate (or glycerone phosphate) from glycolysis is used by the cytosolic enzyme glycerol-3-phosphate dehydrogenase [NAD(+)] to synthesize sn-glycerol 3-phosphate. Second, the mitochondrial outer membrane enzyme glycerol-3-phosphate acyltransferase esterifies an acyl-group to the sn-1 position of sn-glycerol 3-phosphate to form 1-acyl-sn-glycerol 3-phosphate (lysophosphatidic acid or LPA). Third, the enzyme 1-acyl-sn-glycerol-3-phosphate acyltransferase converts LPA into phosphatidic acid (PA or 1,2-diacyl-sn-glycerol 3-phosphate) by esterifying an acyl-group to the sn-2 position of the glycerol backbone. PA is then transferred to the inner mitochondrial membrane to continue cardiolipin synthesis. Fourth, magnesium-dependent phosphatidate cytidylyltransferase catalyzes the conversion of PA into CDP-diacylglycerol. Fifth, CDP-diacylglycerol--glycerol-3-phosphate 3-phosphatidyltransferase synthesizes phosphatidylglycerophosphate (PGP). Sixth, phosphatidylglycerophosphatase and protein-tyrosine phosphatase dephosphorylates PGP to form phosphatidylglycerol (PG). Last, cardiolipin synthase catalyzes the synthesis of cardiolipin by transferring a phosphatidyl group from a second CDP-diacylglycerol to PG. It requires a divalent metal cation cofactor.

## Proteins
Glycerol-3-phosphate dehydrogenase [NAD(+)], cytoplasmic (GPD1, P21695); 1-Acyl-sn-glycerol-3-phosphate acyltransferase epsilon (AGPAT5, Q9NUQ2); Phosphatidate cytidylyltransferase 2 (CDS2, O95674); CDP-diacylglycerol--glycerol-3-phosphate 3-phosphatidyltransferase, mitochondrial (PGS1, Q32NB8); Phosphatidylglycerophosphatase and protein-tyrosine phosphatase 1 (PTPMT1, Q8WUK0); Cardiolipin synthase (CRLS1, Q9UJA2); Glycerol-3-phosphate acyltransferase

## Genes in the diagram
GPAM

## Metabolites
Coenzyme A; Cytidine monophosphate; Cytidine triphosphate; Dihydroxyacetone phosphate; Glycerol 3-phosphate; Hydrogen Ion; Isotetradecanoyl-CoA; LysoPA(i-14:0/0:0); NAD; NADH; Pentadecanoyl-CoA; PG(16:0/16:0); Phosphate; Pyrophosphate; Water

## Reactions among these elements
1. Dihydroxyacetone phosphate + NADH => Glycerol 3-phosphate + NAD; enzyme: Glycerol-3-phosphate dehydrogenase [NAD(+)], cytoplasmic (GPD1)
2. Isotetradecanoyl-CoA + Glycerol 3-phosphate => Coenzyme A + LysoPA(i-14:0/0:0); enzyme: Glycerol-3-phosphate acyltransferase (GPAM)

## References
PMID 16678169, PMID 21173190, PMID 22409430, PMID 16460752, PMID 24549054, PMID 7772607, PMID 14702039, PMID 17974005